Starch and sucrose metabolism in Staphylococcus aureus subsp aureus M876
Subsystem of AGORA2 Staphylococcus aureus subsp aureus M876, a genome-scale metabolic model of Staphylococcus aureus subsp aureus M876, version 2.01. It holds 5 reactions and 4 genes.

1. beta-fructofuranosidase (FFSD), EC 3.2.1.26
   H2O + Sucrose 6-phosphate -> D-Fructose + D-Glucose 6-phosphate  (cytosol)

2. Alpha-Glucosidase (MALT), EC 3.2.1.20
   H2O + Maltose -> 2 D-glucose  (cytosol)
   Genes: SAEG_RS14130

3. maltose-6-phosphate hydrolase (MALT6PH), EC 3.2.1.122
   H2O + Maltose 6-phosphate -> D-Glucose 6-phosphate + D-glucose  (cytosol)

4. maltose O-acetyltransferase (MALTATr), EC 2.3.1.79
   Acetyl-CoA + Maltose <-> Acetyl-maltose + CoA  (cytosol)
   Genes: SAEG_RS06390 or SAEG_RS07645

5. trehalose-6-phosphate hydrolase (TRE6PH), EC 3.2.1.93
   H2O + alpha,alpha-Trehalose 6-phosphate -> D-Glucose 6-phosphate + D-glucose  (cytosol)
   Genes: SAEG_RS09000

Genes: SAEG_RS14130, SAEG_RS06390, SAEG_RS07645, SAEG_RS09000